Omega-6 fatty acid metabolism in Homo sapiens
Subsystem of Generic genome-scale metabolic model of Homo sapiens (QuantitativeBiology/ai-hackathon-humangem), a genome-scale metabolic model of Homo sapiens. It holds 59 reactions and 38 genes.

- H+ + linoleoyl-CoA + NADPH + O2 => gamma-linolenoyl-CoA + 2 H2O + NADP+ in the cytosol. linoleoyl-CoA,ferrocytochrome b5:oxygen oxidoreductase (6,7 cis-dehydrogenating) (EC 1.14.19.3), encoded by FADS2 or FADS1 or FADS3.
- gamma-linolenoyl-CoA + H+ + malonyl-CoA => 3-oxo-dihomo-gamma-linolenoyl-CoA + CO2 + CoA in the cytosol. very-long-chain 3-oxoacyl-CoA synthase (gamma-linolenoyl-CoA) (EC 2.3.1.199), encoded by ELOVL5 or ELOVL1 or ELOVL4 or ELOVL3 or ELOVL7 or ELOVL6 or ELOVL2. PMID 10970790, 10970790.
- 3-oxo-dihomo-gamma-linolenoyl-CoA + H+ + NADPH => 3(S)-hydroxy-dihomo-gamma-linolenoyl-CoA + NADP+ in the cytosol. 3-oxo-dihomo-gamma-linolenoyl-CoA reduction, no gene assigned.
- 3(S)-hydroxy-dihomo-gamma-linolenoyl-CoA => H2O + trans-2-cis,cis,cis-8,11,14-eicosatetraenoyl-CoA in the cytosol. 3(S)-hydroxy-dihomo-gamma... to trans-2-cis,cis,cis-8,11,14... conversion, no gene assigned.
- H+ + NADPH + trans-2-cis,cis,cis-8,11,14-eicosatetraenoyl-CoA => dihomo-gamma-linolenoyl-CoA + NADP+ in the cytosol. very-long-chain enoyl-CoA reductase (EC 1.3.1.93), encoded by TECR or TECRL. PMID 10970790, 10970790.
- dihomo-gamma-linolenoyl-CoA + H+ + NADPH + O2 => arachidonoyl-CoA + 2 H2O + NADP+ in the cytosol. fatty acid desaturase (dihomo-gamma-linolenoyl-CoA) (EC 1.14.19.-), encoded by FADS2 or FADS1 or FADS3.
- arachidonoyl-CoA + H+ + malonyl-CoA => 3-oxo-docosa-7,10,13,16-all-cis-tetraenoyl-CoA + CO2 + CoA in the cytosol. very-long-chain 3-oxoacyl-CoA synthase (arachidonyl-CoA) (EC 2.3.1.199), encoded by ELOVL5 or ELOVL1 or ELOVL4 or ELOVL3 or ELOVL7 or ELOVL6 or ELOVL2. PMID 10970790, 10970790.
- 3-oxo-docosa-7,10,13,16-all-cis-tetraenoyl-CoA + H+ + NADPH => 3(S)-hydroxy-docosa-7,10,13,16-all-cis-tetraenoyl-CoA + NADP+ in the cytosol. hydroxysteroid 17-beta dehydrogenase (EC 1.1.1.330), encoded by HSD17B12. PMID 10970790, 10970790.
- 3(S)-hydroxy-docosa-7,10,13,16-all-cis-tetraenoyl-CoA => (2E,7Z,10Z,13Z,16Z)-docosapentaenoyl-CoA + H2O in the cytosol. very-long-chain (3R)-3-hydroxyacyl-CoA dehydratase (EC 4.2.1.134), encoded by HACD3 or HIGD2A or HACD1 or HACD4 or HACD2. PMID 10970790, 10970790.
- (2E,7Z,10Z,13Z,16Z)-docosapentaenoyl-CoA + H+ + NADPH => (7Z,10Z,13Z,16Z)-docosatetraenoyl-CoA + NADP+ in the cytosol. (2E,7Z,10Z,13Z,16Z)-docosapentaenoyl-CoA reduction, no gene assigned.
- (7Z,10Z,13Z,16Z)-docosatetraenoyl-CoA + H+ + NADPH + O2 => (4Z,7Z,10Z,13Z,16Z)-docosapentaenoyl-CoA + 2 H2O + NADP+ in the cytosol. (7Z,10Z,13Z,16Z)-docosatetraenoyl-CoA hydroxylation, no gene assigned.
- (7Z,10Z,13Z,16Z)-docosatetraenoyl-CoA + H+ + malonyl-CoA => 3-oxo-tetracosa-9,12,15,18-all-cis-tetraenoyl-CoA + CO2 + CoA in the cytosol. very-long-chain 3-oxoacyl-CoA synthase ((7Z,10Z,13Z,16Z)-docosatetraenoyl-CoA) (EC 2.3.1.199), encoded by ELOVL5 or ELOVL1 or ELOVL4 or ELOVL3 or ELOVL7 or ELOVL6 or ELOVL2.
- 3-oxo-tetracosa-9,12,15,18-all-cis-tetraenoyl-CoA + H+ + NADPH => 3(S)-hydroxy-tetracosa-12,15,18,21-all-cis-tetraenoyl-CoA + NADP+ in the cytosol. hydroxysteroid 17-beta dehydrogenase (EC 1.1.1.330), encoded by HSD17B12. PMID 10970790, 10970790.
- 3(S)-hydroxy-tetracosa-12,15,18,21-all-cis-tetraenoyl-CoA => 2-trans-9,12,15,18-all-cis-tetracosapentaenoyl-CoA + H2O in the cytosol. very-long-chain (3R)-3-hydroxyacyl-CoA dehydratase (EC 4.2.1.134), encoded by HACD3 or HIGD2A or HACD1 or HACD4 or HACD2. PMID 10970790, 10970790.
- 2-trans-9,12,15,18-all-cis-tetracosapentaenoyl-CoA + H+ + NADPH => (9Z,12Z,15Z,18Z)-tetracosatetraenoyl-CoA + NADP+ in the cytosol. very-long-chain enoyl-CoA reductase (EC 1.3.1.93), encoded by TECR or TECRL. PMID 10970790, 10970790, 10970790.
- (9Z,12Z,15Z,18Z)-tetracosatetraenoyl-CoA + H+ + NADPH + O2 => (6Z,9Z,12Z,15Z,18Z)-tetracosapentaenoyl-CoA + 2 H2O + NADP+ in the cytosol. (9Z,12Z,15Z,18Z)-tetracosatetraenoyl-CoA hydroxylation, no gene assigned.
- dihomo-gamma-linolenoyl-CoA + H+ + malonyl-CoA => 3-oxo-docosa-cis,cis,cis-10,13,16-trienoyl-CoA + CO2 + CoA in the cytosol. very-long-chain 3-oxoacyl-CoA synthase (dihomo-gamma-linolenoyl-CoA) (EC 2.3.1.199), encoded by ELOVL5 or ELOVL1 or ELOVL4 or ELOVL3 or ELOVL7 or ELOVL6 or ELOVL2. PMID 10970790, 10970790.
- 3-oxo-docosa-cis,cis,cis-10,13,16-trienoyl-CoA + H+ + NADPH => 3(S)-hydroxy-10,13,16-all-cis-docosatrienoyl-CoA + NADP+ in the cytosol. hydroxysteroid 17-beta dehydrogenase (EC 1.1.1.330), encoded by HSD17B12. PMID 10970790, 10970790.
- 3(S)-hydroxy-10,13,16-all-cis-docosatrienoyl-CoA => H2O + trans,cis,cis,cis-2,10,13,16-docosatetraenoyl-CoA in the cytosol. very-long-chain (3R)-3-hydroxyacyl-CoA dehydratase (EC 4.2.1.134), encoded by HACD3 or HIGD2A or HACD1 or HACD4 or HACD2. PMID 10970790, 10970790.
- H+ + NADPH + trans,cis,cis,cis-2,10,13,16-docosatetraenoyl-CoA => 10,13,16-docosatrienoyl-CoA + NADP+ in the cytosol. very-long-chain enoyl-CoA reductase (EC 1.3.1.93), encoded by TECR or TECRL. PMID 10970790, 10970790.
- (6Z,9Z,12Z,15Z,18Z)-tetracosapentaenoyl-CoA + FAD => FADH2 + trans-2-all-cis-6,9,12,15,18-tetracosahexaenoyl-CoA in the peroxisome. acyl-CoA oxidase ((6Z,9Z,12Z,15Z,18Z)-tetracosapentaenoyl-CoA) (EC 1.3.3.6), encoded by ACOX3 or ACOX1. PMID 11734209, 11734209.
- H2O + trans-2-all-cis-6,9,12,15,18-tetracosahexaenoyl-CoA => 3(S)-hydroxy-tetracosa-6,9,12,15,18-all-cis-pentaenoyl-CoA in the peroxisome. enoyl-CoA hydratase (trans-2-all-cis-6,9,12,15,18-tetracosahexaenoyl-CoA) (EC 4.2.1.17), encoded by HADHA and EHHADH and ECI1 and ECI2. PMID 11734209, 11734209.
- 3(S)-hydroxy-tetracosa-6,9,12,15,18-all-cis-pentaenoyl-CoA + NAD+ => 3-oxo-all-cis-6,9,12,15,18-tetracosapentaenoyl-CoA + H+ + NADH in the peroxisome. 3-hydroxyacyl-CoA dehydrogenase (3(S)-hydroxy-tetracosa...) (EC 1.1.1.35, 1.1.1.211), encoded by ACAA1 and EHHADH and HSD17B4. PMID 11734209, 11734209.
- 3-oxo-all-cis-6,9,12,15,18-tetracosapentaenoyl-CoA + CoA => (4Z,7Z,10Z,13Z,16Z)-docosapentaenoyl-CoA + acetyl-CoA in the peroxisome. (4Z,7Z,10Z,13Z,16Z)-docosapentaenoyl-CoA:acetyl-CoA C-acyltransferase (EC 2.3.1.16), encoded by ACAA1 and MYO5B. PMID 11734209, 11734209.
- (4Z,7Z,10Z)-hexadecatrienoyl-CoA + acetyl-CoA <=> 3-oxo-(6Z,9Z,12Z)-octadecatrienoyl-CoA + CoA in the peroxisome. acetyl-CoA C-acyltransferase ((4Z,7Z,10Z)-hexadecatrienoyl-CoA) (EC 2.3.1.16), encoded by ACAA1 and MYO5B. PMID 10407780, 7775433.
- 3(S)-hydroxy-(6Z,9Z,12Z)-octadecatrienoyl-CoA + NAD+ <=> 3-oxo-(6Z,9Z,12Z)-octadecatrienoyl-CoA + H+ + NADH in the peroxisome. 3-hydroxyacyl-CoA dehydrogenase (3(S)-hydroxy-(6Z,9Z,12Z)-octadecatrienoyl-CoA) (EC 1.1.1.35, 1.1.1.211), encoded by ACAA1 and EHHADH and HSD17B4. PMID 10407780, 7775433.
- H+ + linoleoyl-CoA + malonyl-CoA => 3-oxoeicosa-cis,cis-11,14-dienoyl-CoA + CO2 + CoA in the cytosol. very-long-chain 3-oxoacyl-CoA synthase (linoleoyl-CoA) (EC 2.3.1.199), encoded by ELOVL5 or ELOVL1 or ELOVL4 or ELOVL3 or ELOVL7 or ELOVL6 or ELOVL2. PMID 10970790, 10970790.
- 3-oxoeicosa-cis,cis-11,14-dienoyl-CoA + H+ + NADPH => (3S)-hydroxy-eicosa-cis,cis-11,14-dienoyl-CoA + NADP+ in the cytosol. hydroxysteroid 17-beta dehydrogenase (3-oxoeicosa-cis,cis-11,14-dienoyl-CoA) (EC 1.1.1.330), encoded by HSD17B12. PMID 10970790, 10970790.
- (3S)-hydroxy-eicosa-cis,cis-11,14-dienoyl-CoA => H2O + trans,cis,cis-2,11,14-eicosatrienoyl-CoA in the cytosol. very-long-chain (3R)-3-hydroxyacyl-CoA dehydratase (EC 4.2.1.134), encoded by HACD3 or HIGD2A or HACD1 or HACD4 or HACD2. PMID 10970790, 10970790.
- H+ + NADPH + trans,cis,cis-2,11,14-eicosatrienoyl-CoA => (11Z,14Z)-eicosadienoyl-CoA + NADP+ in the cytosol. very-long-chain enoyl-CoA reductase (trans,cis,cis-2,11,14-eicosatrienoyl-CoA) (EC 1.3.1.93), encoded by TECR or TECRL. PMID 10970790, 10970790.
- (11Z,14Z)-eicosadienoyl-CoA + H+ + malonyl-CoA => 3-oxodocasa-cis,cis-13,16-dienoyl-CoA + CO2 + CoA in the cytosol. very-long-chain 3-oxoacyl-CoA synthase ((11Z,14Z)-eicosadienoyl-CoA) (EC 2.3.1.199), encoded by ELOVL5 or ELOVL1 or ELOVL4 or ELOVL3 or ELOVL7 or ELOVL6 or ELOVL2. PMID 10970790, 10970790.
- 3-oxodocasa-cis,cis-13,16-dienoyl-CoA + H+ + NADPH => (3S)-hydroxy-docasa-cis,cis-13,16-dienoyl-CoA + NADP+ in the cytosol. hydroxysteroid 17-beta dehydrogenase (3-oxodocasa-cis,cis-13,16-dienoyl-CoA) (EC 1.1.1.330), encoded by HSD17B12. PMID 10970790, 10970790.
- (3S)-hydroxy-docasa-cis,cis-13,16-dienoyl-CoA => H2O + trans,cis,cis-2,13,16-docasatrienoyl-CoA in the cytosol. very-long-chain (3R)-3-hydroxyacyl-CoA dehydratase (EC 4.2.1.134), encoded by HACD3 or HIGD2A or HACD1 or HACD4 or HACD2. PMID 10970790, 10970790.
- H+ + NADPH + trans,cis,cis-2,13,16-docasatrienoyl-CoA => (13Z,16Z)-docosadienoyl-CoA + NADP+ in the cytosol. very-long-chain enoyl-CoA reductase (trans,cis,cis-2,13,16-docasatrienoyl-CoA) (EC 1.3.1.93), encoded by TECR or TECRL. PMID 10970790, 10970790.
- arachidonoyl-CoA + FAD => 2-trans-cis,cis,cis,cis-4,8,11,14-eicosapentaenoyl-CoA + FADH2 in the mitochondria. medium-chain acyl-CoA dehydrogenase (arachidonyl-CoA) (EC 1.3.8.7, 1.3.8.8, 1.3.8.9, 1.3.99.-), encoded by ACADVL or ACADL or ACADM or ACAD9. PMID 10407780, 7775433.
- 2-trans-cis,cis,cis,cis-4,8,11,14-eicosapentaenoyl-CoA => trans-3-cis-5,8,11,14-eicosapentaenoyl-CoA in the mitochondria. enoyl-CoA delta isomerase (EC 5.3.3.8), encoded by ECI1 or ECI2. PMID 7775433, 10407780, 7775433, 10407780.
- 2-trans-cis,cis,cis,cis-4,8,11,14-eicosapentaenoyl-CoA + H+ + NADPH => NADP+ + trans-3-cis-8,11,14-eicosatetraenoyl-CoA in the mitochondria. 2,4-dienoyl-CoA reductase (EC 1.3.1.34), encoded by DECR1. PMID 10407780, 7775433.
- trans-3-cis-8,11,14-eicosatetraenoyl-CoA => trans-2-cis,cis,cis-8,11,14-eicosatetraenoyl-CoA in the mitochondria. Delta(3)-Delta(2)-enoyl-CoA isomerase (trans-3-cis-8,11,14-eicosatetraenoyl-CoA) (EC 5.3.3.8, 5.3.3.-), encoded by ECH1 or ECI1 or ECI2. PMID 10407780, 7775433.
- H2O + trans-2-cis,cis,cis-8,11,14-eicosatetraenoyl-CoA => 3(S)-hydroxy-dihomo-gamma-linolenoyl-CoA in the mitochondria. hydroxyacyl-CoA dehydrogenase trifunctional multienzyme complex (EC 4.2.1.17), encoded by HADHA. PMID 7775433, 10407780, 10970790, 10970790.
- 3(S)-hydroxy-dihomo-gamma-linolenoyl-CoA + NAD+ => 3-oxo-dihomo-gamma-linolenoyl-CoA + H+ + NADH in the mitochondria. 3-hydroxyacyl-CoA dehydrogenase (3(S)-hydroxy-dihomo-gamma-linolenoyl-CoA) (EC 1.1.1.35, 1.1.1.211), encoded by HSD17B10 and HADHA and HADH. PMID 7775433, 10407780, 10970790, 10970790.
- dihomo-gamma-linolenoyl-CoA + FAD => FADH2 + trans-2-cis,cis,cis-8,11,14-eicosatetraenoyl-CoA in the mitochondria. medium-chain acyl-CoA dehydrogenase (dihomo-gamma-linolenoyl-CoA) (EC 1.3.8.7, 1.3.8.8, 1.3.8.9, 1.3.99.-), encoded by ACADVL or ACADL or ACADM or ACAD9.
- FAD + gamma-linolenoyl-CoA => (2E,6Z,9Z,12Z)-octadecatetraenoyl-CoA + FADH2 in the mitochondria. medium-chain acyl-CoA dehydrogenase (gamma-linolenoyl-CoA) (EC 1.3.8.7, 1.3.8.8, 1.3.8.9, 1.3.99.-), encoded by ACADVL or ACADL or ACADM or ACAD9. PMID 10407780, 7775433.
- (2E,6Z,9Z,12Z)-octadecatetraenoyl-CoA + H2O => 3(S)-hydroxy-(6Z,9Z,12Z)-octadecatrienoyl-CoA in the mitochondria. hydroxyacyl-CoA dehydrogenase trifunctional multienzyme complex (EC 4.2.1.17), encoded by HADHA. PMID 10407780, 7775433.
- 3(S)-hydroxy-(6Z,9Z,12Z)-octadecatrienoyl-CoA + NAD+ <=> 3-oxo-(6Z,9Z,12Z)-octadecatrienoyl-CoA + H+ + NADH in the mitochondria. 3-hydroxyacyl-CoA dehydrogenase (3(S)-hydroxy-(6Z,9Z,12Z)-octadecatrienoyl-CoA) (EC 1.1.1.35, 1.1.1.211), encoded by HSD17B10 and HADHA and HADH. PMID 10407780, 7775433.
- (4Z,7Z,10Z)-hexadecatrienoyl-CoA + acetyl-CoA <=> 3-oxo-(6Z,9Z,12Z)-octadecatrienoyl-CoA + CoA in the mitochondria. acetyl-CoA C-acyltransferase ((4Z,7Z,10Z)-hexadecatrienoyl-CoA) (EC 2.3.1.16, 1.1.1.211), encoded by HADHA and HADHB and ACAA2. PMID 10407780, 7775433.
- (4Z,7Z,10Z)-hexadecatrienoyl-CoA + O2 => (2E,4Z,7Z,10Z)-hexadecatetraenoyl-CoA + H2O2 in the mitochondria. medium-chain acyl-CoA dehydrogenase ((4Z,7Z,10Z)-hexadecatrienoyl-CoA) (EC 1.3.8.7, 1.3.8.8, 1.3.8.9, 1.3.99.-), encoded by ACADVL or ACADL or ACADM or ACAD9. PMID 10407780, 7775433.
- (2E,4Z,7Z,10Z)-hexadecatetraenoyl-CoA + H+ + NADPH <=> (3Z,7Z,10Z)-hexadecatrienoyl-CoA + NADP+ in the mitochondria. 2,4-dienoyl-CoA reductase ((2E,4Z,7Z,10Z)-hexadecatetraenoyl-CoA) (EC 1.3.1.34), encoded by DECR1. PMID 10407780, 7775433.
- (3Z,7Z,10Z)-hexadecatrienoyl-CoA => trans,cis,cis-2,7,10-hexadecatrienoyl-CoA in the mitochondria. Delta(3)-Delta(2)-enoyl-CoA isomerase ((3Z,7Z,10Z)-hexadecatrienoyl-CoA) (EC 5.3.3.8), encoded by ECI1 or ECI2. PMID 10407780, 7775433.
- arachidonoyl-CoA + FAD => 2-trans-cis,cis,cis,cis-4,8,11,14-eicosapentaenoyl-CoA + FADH2 in the peroxisome. acyl-CoA oxidase (arachidonyl-CoA) (EC 1.3.3.6), encoded by ACOX3 or ACOX1. PMID 10407780, 7775433.
- 2-trans-cis,cis,cis,cis-4,8,11,14-eicosapentaenoyl-CoA => trans-3-cis-5,8,11,14-eicosapentaenoyl-CoA in the peroxisome. Delta(3)-Delta(2)-enoyl-CoA isomerase (EC 5.3.3.8), encoded by HADHA and EHHADH and ECI1 and ECI2. PMID 7775433, 10407780, 7775433, 10407780.
- 2-trans-cis,cis,cis,cis-4,8,11,14-eicosapentaenoyl-CoA + H+ + NADPH => NADP+ + trans-3-cis-8,11,14-eicosatetraenoyl-CoA in the peroxisome. 2,4-dienoyl-CoA reductase (EC 1.3.1.34), encoded by DECR2. PMID 10407780, 7775433.
- trans-3-cis-8,11,14-eicosatetraenoyl-CoA => trans-2-cis,cis,cis-8,11,14-eicosatetraenoyl-CoA in the peroxisome. Delta(3)-Delta(2)-enoyl-CoA isomerase (trans-3-cis-8,11,14-eicosatetraenoyl-CoA) (EC 5.3.3.8), encoded by HADHA and EHHADH and ECI1 and ECI2. PMID 10407780, 7775433.
- H2O + trans-2-cis,cis,cis-8,11,14-eicosatetraenoyl-CoA => 3(S)-hydroxy-dihomo-gamma-linolenoyl-CoA in the peroxisome. enoyl-CoA hydratase (trans-2-cis,cis,cis-8,11,14-eicosatetraenoyl-CoA) (EC 4.2.1.17), encoded by HADHA and EHHADH and ECI1 and ECI2. PMID 7775433, 10407780, 10970790, 10970790.
- 3(S)-hydroxy-dihomo-gamma-linolenoyl-CoA + NAD+ => 3-oxo-dihomo-gamma-linolenoyl-CoA + H+ + NADH in the peroxisome. 3-hydroxyacyl-CoA dehydrogenase (3(S)-hydroxy-dihomo-gamma-linolenoyl-CoA) (EC 1.1.1.35, 1.1.1.211), encoded by ACAA1 and EHHADH and HSD17B4. PMID 7775433, 10407780, 10970790, 10970790.
- FAD + gamma-linolenoyl-CoA => (2E,6Z,9Z,12Z)-octadecatetraenoyl-CoA + FADH2 in the peroxisome. acyl-CoA oxidase (gamma-linolenoyl-CoA) (EC 1.3.3.6), encoded by ACOX3 or ACOX1. PMID 10407780, 7775433.
- (2E,6Z,9Z,12Z)-octadecatetraenoyl-CoA + H2O => 3(S)-hydroxy-(6Z,9Z,12Z)-octadecatrienoyl-CoA in the peroxisome. enoyl-CoA hydratase ((2E,6Z,9Z,12Z)-octadecatetraenoyl-CoA) (EC 4.2.1.17), encoded by HADHA and EHHADH and ECI1 and ECI2. PMID 10407780, 7775433.
- (4Z,7Z,10Z)-hexadecatrienoyl-CoA + FAD => (2E,4Z,7Z,10Z)-hexadecatetraenoyl-CoA + FADH2 in the peroxisome. acyl-CoA oxidase ((4Z,7Z,10Z)-hexadecatrienoyl-CoA) (EC 1.3.3.6), encoded by ACOX3 or ACOX1. PMID 10407780, 7775433.
- (2E,4Z,7Z,10Z)-hexadecatetraenoyl-CoA + H+ + NADPH <=> (3Z,7Z,10Z)-hexadecatrienoyl-CoA + NADP+ in the peroxisome. 2,4-dienoyl-CoA reductase ((2E,4Z,7Z,10Z)-hexadecatetraenoyl-CoA) (EC 1.3.1.34), encoded by DECR2. PMID 10407780, 7775433.
- (3Z,7Z,10Z)-hexadecatrienoyl-CoA => trans,cis,cis-2,7,10-hexadecatrienoyl-CoA in the peroxisome. Delta(3)-Delta(2)-enoyl-CoA isomerase ((3Z,7Z,10Z)-hexadecatrienoyl-CoA) (EC 5.3.3.8), encoded by HADHA and EHHADH and ECI1 and ECI2. PMID 10407780, 7775433.

Genes: FADS2, FADS1, FADS3, ELOVL5, ELOVL1, ELOVL4, ELOVL3, ELOVL7, ELOVL6, ELOVL2, TECR, TECRL, HSD17B12, HACD3, HIGD2A, HACD1, HACD4, HACD2, ACOX3, ACOX1, HADHA, EHHADH, ECI1, ECI2, ACAA1, HSD17B4, MYO5B, ACADVL, ACADL, ACADM, ACAD9, DECR1, ECH1, HSD17B10, HADH, HADHB, ACAA2, DECR2